Path2Models BMID000000140384: Reactions with no subsystem (part 1 of 7)
Organism: Mycobacterium africanum (strain GM041182)
892 reactions and 619 genes.

- 2 H2O + formaldehyde <-> methanol + hydrogen peroxide in the intracellular. methanol:hydrogen-peroxide oxidoreductase (EC 1.11.1.21, 1.11.1.6, 1.11.1.7), encoded by MAF_19310. KEGG R00602.
- H(+) + a pimelyl-[acp] + methanol <-> a pimelyl-[acp] methyl ester + H2O in the intracellular. MNXR21513_i (EC 3.1.1.85), no gene assigned.
- H(+) + an enoylpimelyl-[acp] methyl ester + NADPH <-> a pimelyl-[acp] methyl ester + NADP(+) in the intracellular. MNXR21512_i (EC 1.3.1.10), no gene assigned.
- a 3-oxo-lignoceroyl-[acp] + NADPH <-> a (R)-3-hydroxylignoceroyl-[acp] + NADP(+) in the intracellular. MNXR24542_i (EC 2.3.1.-), no gene assigned.
- a (R)-3-hydroxylignoceroyl-[acp] <-> a trans-tetracos-2-enoyl-[acp] + H2O in the intracellular. MNXR24544_i (EC 2.3.1.-), no gene assigned.
- NADH(2-) + a trans-tetracos-2-enoyl-[acp] <-> a lignoceroyl-[acp] + NAD(+) in the intracellular. MNXR24545_i (EC 2.3.1.-), no gene assigned.
- a 3-oxo-cerotoyl-[acp] + CoA + CO(2) <-> a lignoceroyl-[acp] + malonyl-CoA in the intracellular. MNXR62140_i (EC 2.3.1.-), no gene assigned.
- a 3-oxo-lignoceroyl-[acp] + CoA + CO(2) <-> a behenoyl-[acp] + malonyl-CoA in the intracellular. MNXR64066_i (EC 2.3.1.-), no gene assigned.
- NADH(2-) + a trans-docos-2-enoyl-[acp] <-> a behenoyl-[acp] + NAD(+) in the intracellular. MNXR24540_i (EC 2.3.1.-), no gene assigned.
- CoA + pyruvate + NAD(+) <-> NADH(2-) + CO(2) + acetyl-CoA(4-) in the intracellular. pyruvate:NAD+ 2-oxidoreductase (CoA-acetylating) (EC 1.2.1.-, 1.2.1.51, 1.2.4.1, 1.8.1.4, 2.3.1.12), encoded by MAF_04650 or MAF_08060 or MAF_08520 or MAF_22520 or MAF_25100 or MAF_25110 or MAF_25120 or MetaCyc_GJCK_466_MONOMER. KEGG R00209.
- acetyl-CoA(4-) + Carboxybiotin-carboxyl-carrier protein <-> malonyl-CoA(5-) + Holo-[carboxylase] in the intracellular. Acetyl-CoA:carbon-dioxide ligase (ADP-forming) (EC 6.4.1.2), encoded by MAF_09130 or MAF_25160 or MAF_32960. KEGG R04386.
- ATP + bicarbonate + Holo-[carboxylase] <-> Carboxybiotin-carboxyl-carrier protein + ADP + phosphate in the intracellular. biotin-carboxyl-carrier-protein:carbon-dioxide ligase (ADP-forming) (EC 6.3.4.14), encoded by MAF_25160 or MAF_32960 or MAF_09130. KEGG R04385.
- 5,6,7,8-tetrahydrosarcinapterin + acetyl-CoA(4-) <-> 5-methyltetrahydrosarcinapterin(4-) + CoA + carbon monoxide(1+) in the intracellular. Tetrahydrosarcinapterin + Acetyl-CoA <=> 5-Methyl-H4SPT + CoA + CO (EC 2.3.1.-), encoded by MAF_03750 or MAF_03760 or MAF_03770. KEGG R10219.
- (R)-dihydrolipoamide + acetyl-CoA(4-) <-> CoA + S-acetyldihydrolipoamide in the intracellular. MNXR55828_i (EC 2.3.1.12), encoded by MetaCyc_GJCK_2527_MONOMER.
- CoA + a [pyruvate dehydrogenase E2 protein] N6-S-acetyldihydrolipoyl-L-lysine <-> a [pyruvate dehydrogenase E2 protein] N6-dihydrolipoyl-L-lysine + acetyl-CoA(4-) in the intracellular. MNXR24111_i (EC 2.3.1.12), encoded by MetaCyc_GJCK_2527_MONOMER.
- H(+) + NADH(2-) + a [pyruvate dehydrogenase E2 protein] N6-lipoyl-L-lysine <-> a [pyruvate dehydrogenase E2 protein] N6-dihydrolipoyl-L-lysine + NAD(+) in the intracellular. MNXR24110_i (EC 1.8.1.4), encoded by MetaCyc_GJCK_466_MONOMER.
- CoA + 2-oxoglutarate + NAD(+) <-> NADH(2-) + CO(2) + succinyl-CoA(5-) in the intracellular. 2-Oxoglutarate dehydrogenase complex (EC 1.2.1.52, 1.2.4.2, 1.8.1.4, 2.3.1.61), encoded by MAF_04650 or MAF_08060 or MAF_22260 or MAF_24710 or MAF_24720. KEGG R08549.
- 2 H(+) + 2-oxoglutarate + Enzyme N6-(lipoyl)lysine <-> CO(2) + [Dihydrolipoyllysine-residue succinyltransferase] S-succinyldihydrolipoyllysine in the intracellular. 2-oxoglutarate:[dihydrolipoyllysine-residue succinyltransferase]-lipoyllysine 2-oxidoreductase (decarboxylating, acceptor-succinylating) (EC 1.2.4.2), encoded by MAF_04650 or MAF_08060 or MAF_22260 or MAF_24710 or MAF_24720. KEGG R01700.
- NAD(+) + (2R,3S)-3-isopropylmalate(2-) <-> NADH(2-) + CO(2) + 4-methyl-2-oxopentanoate in the intracellular. RXN-13158.c (EC 1.1.1.85), encoded by MAF_30000 or MetaCyc_GJCK_3022_MONOMER. KEGG R10052.
- a cis-delta11-3-oxo-C30:1-[acp] + CO(2) + holo-[acyl-carrier protein] <-> a cis-delta9-C28:1-[acp] + a malonyl-[acp] in the intracellular. MNXR64020_i (EC 2.3.1.41), encoded by MetaCyc_GJCK_541_MONOMER or MetaCyc_GJCK_2269_MONOMER or MetaCyc_GJCK_2270_MONOMER.
- H(+) + NADH(2-) + a trans-delta2-cis-delta9-C28:2-[acp] <-> a cis-delta9-C28:1-[acp] + NAD(+) in the intracellular. MNXR64042_i (EC 1.3.1.-), no gene assigned.
- NAD(+) + an arachidoyl-[acp] <-> NADH(2-) + a trans-eicos-2-enoyl-[acp] in the intracellular. MNXR24515_i (EC 2.3.1.-), no gene assigned.
- a (R)-3-hydroxyarachidoyl-[acp] <-> a trans-eicos-2-enoyl-[acp] + H2O in the intracellular. MNXR24494_i (EC 2.3.1.-), no gene assigned.
- NADH(2-) + H2O <-> (6R)-6beta-hydroxy-1,4,5,6-tetrahydronicotinamide adenine dinucleotide in the intracellular. MNXR22349_i, no gene assigned.
- H(+) + NADH(2-) + cholest-5-en-3-one <-> cholesterol + NAD(+) in the intracellular. MNXR22309_i (EC 1.1.1.145), encoded by MetaCyc_GJCK_1133_MONOMER.
- cholesterol + dioxygen <-> hydrogen peroxide + cholest-5-en-3-one in the intracellular. MNXR11020_i (EC 1.1.3.6), encoded by MetaCyc_GJCK_3446_MONOMER.
- cholest-4-en-3-one <-> cholest-5-en-3-one in the intracellular. MNXR22310_i (EC 5.3.3.1), encoded by MetaCyc_GJCK_3446_MONOMER.
- 5,6,7,8-tetrahydrobiopterin + NAD(+) <-> H(+) + NADH(2-) + 7,8-dihydrobiopterin in the intracellular. MNXR37719_i (EC 1.5.1.-), no gene assigned.
- 4a-hydroxytetrahydrobiopterin <-> H2O + 7,8-dihydrobiopterin in the intracellular. MNXR37718_i (EC 4.2.1.96), encoded by MetaCyc_GJCK_1003_MONOMER or MetaCyc_GJCK_3141_MONOMER.
- 5 H(+) + NADH(2-) + L-glutamine residue <-> 4 H(+) + an ubiquinol + NAD(+) in the intracellular. MNXR62045_i (EC 1.6.5.3), encoded by MetaCyc_GJCK_3176_MONOMER or MetaCyc_GJCK_3177_MONOMER or MetaCyc_GJCK_3178_MONOMER or MetaCyc_GJCK_3179_MONOMER or MetaCyc_GJCK_3180_MONOMER or MetaCyc_GJCK_3181_MONOMER or MetaCyc_GJCK_3182_MONOMER or MetaCyc_GJCK_3183_MONOMER or MetaCyc_GJCK_3184_MONOMER or MetaCyc_GJCK_3185_MONOMER or MetaCyc_GJCK_3186_MONOMER or MetaCyc_GJCK_3187_MONOMER or MetaCyc_GJCK_3188_MONOMER or MetaCyc_GJCK_3189_MONOMER.
- succinate(2-) + L-glutamine residue <-> an ubiquinol + fumarate(2-) in the intracellular. MNXR64189_i (EC 1.3.5.1), encoded by MetaCyc_GJCK_250_MONOMER.
- nitrite + H2O + L-glutamine residue <-> an ubiquinol + nitrate in the intracellular. MNXR63940_i (EC 1.7.99.4), encoded by MetaCyc_GJCK_1191_MONOMER or MetaCyc_GJCK_1192_MONOMER or MetaCyc_GJCK_1193_MONOMER or MetaCyc_GJCK_1194_MONOMER.
- 2 a reduced c-type cytochrome + L-glutamine residue <-> an ubiquinol + 2 ferricytochrome c in the intracellular. MNXR61449_i (EC 1.10.2.2), encoded by MetaCyc_GJCK_2216_MONOMER or MetaCyc_GJCK_2218_MONOMER.
- (S)-dihydroorotate + L-glutamine residue <-> an ubiquinol + orotate in the intracellular. MNXR63948_i (EC 1.3.5.2, 1.3.99.11), encoded by MetaCyc_GJCK_2163_MONOMER.
- 4 H(+) + 2 H2O + 2 L-glutamine residue <-> 4 H(+) + 2 an ubiquinol + dioxygen in the intracellular. MNXR63906_i (EC 1.10.3.-), encoded by MetaCyc_GJCK_1650_MONOMER or MetaCyc_GJCK_1651_MONOMER.
- 5 H(+) + 2 H2O + 2 L-glutamine residue <-> 5 H(+) + 2 an ubiquinol + dioxygen in the intracellular. MNXR62587_i (EC 1.10.3.10, 1.10.3.11), encoded by MetaCyc_GJCK_1650_MONOMER or MetaCyc_GJCK_1651_MONOMER.
- L-glutamine residue + sn-glycerol 3-phosphate(2-) <-> an ubiquinol + glycerone phosphate in the intracellular. MNXR63900_i (EC 1.1.5.3), no gene assigned.
- fluoroacetaldehyde + glycerone phosphate <-> 5-fluoro-5-deoxy-d-ribulose-1-phosphate in the intracellular. MNXR21689_i, no gene assigned.
- 5-fluoro-5-deoxy-D-ribose-1-phosphate <-> 5-fluoro-5-deoxy-d-ribulose-1-phosphate in the intracellular. MNXR21688_i (EC 5.3.1.-), no gene assigned.
- Ubiquinone-8 + sn-glycerol 3-phosphate(2-) <-> ubiquinol-8 + glycerone phosphate in the intracellular. MNXR55516_i (EC 1.1.5.3, 1.1.99.5), encoded by MetaCyc_GJCK_2273_MONOMER or MetaCyc_GJCK_3337_MONOMER.
- glycerone phosphate + an electron-transfer-related quinol <-> an electron-transfer-related quinone + sn-glycerol 3-phosphate(2-) in the intracellular. MNXR49865_i (EC 1.1.5.3), encoded by MetaCyc_GJCK_2273_MONOMER or MetaCyc_GJCK_3337_MONOMER.
- hexadecanedioyl-CoA: C37H60N7O19P3S + sn-glycerol 3-phosphate(2-) <-> CoA + 1-C16:0-DCA-2-LPA: C19H35O9P in the intracellular. RXN-13805, encoded by MetaCyc_GJCK_2513_MONOMER.
- sn-glycerol 3-phosphate(2-) + acyl-[acyl-carrier protein] <-> 1-acyl-sn-glycerol 3-phosphate + holo-[acyl-carrier protein] in the intracellular. acyl-ACP:sn-glycerol-3-phosphate 1-O-acyltransferase (EC 2.3.1.15), encoded by MetaCyc_GJCK_2513_MONOMER. KEGG R09380.
- a 1,2-diacylglycerol-3-phosphate + holo-[acyl-carrier protein] <-> 1-acyl-sn-glycerol 3-phosphate + a 2,3,4-saturated fatty acyl-[acp] in the intracellular. MNXR63931_i (EC 2.3.1.51), encoded by MetaCyc_GJCK_2204_MONOMER or MetaCyc_GJCK_2514_MONOMER.
- a 1,2-diacylglycerol-3-phosphate + holo-[acyl-carrier protein] <-> 1-acyl-sn-glycerol 3-phosphate + acyl-[acyl-carrier protein] in the intracellular. acyl-ACP:1-acyl-sn-glycerol-3-phosphate 2-O-acyltransferase (EC 2.3.1.51), encoded by MetaCyc_GJCK_2204_MONOMER or MetaCyc_GJCK_2514_MONOMER. KEGG R09381.
- CO(2) + a 3-oxoacyl-[acp] + holo-[acyl-carrier protein] <-> a malonyl-[acp] + acyl-[acyl-carrier protein] in the intracellular. MNXR61508_i (EC 2.3.1.41), encoded by MetaCyc_GJCK_541_MONOMER or MetaCyc_GJCK_2269_MONOMER or MetaCyc_GJCK_2270_MONOMER.
- a cis-delta5-C24:1-[acp] + a malonyl-[acp] <-> a cis-delta7-3-oxo-C26:1-[acp] + CO(2) + holo-[acyl-carrier protein] in the intracellular. MNXR64045_i (EC 2.3.1.41), encoded by MetaCyc_GJCK_541_MONOMER or MetaCyc_GJCK_2269_MONOMER or MetaCyc_GJCK_2270_MONOMER.
- H(+) + a cis-delta7-3-oxo-C26:1-[acp] + NADPH <-> a cis-delta7-3-hydroxyC26:1-[acp] + NADP(+) in the intracellular. MNXR64052_i (EC 1.1.1.100), no gene assigned.
- a cis-delta7-3-hydroxyC26:1-[acp] <-> a trans-delta2-cis-delta7-C26:2-[acp] + H2O in the intracellular. MNXR24524_i, no gene assigned.
- H(+) + NADH(2-) + a trans-delta2-cis-delta7-C26:2-[acp] <-> a cis-delta7-C26:1-[acp] + NAD(+) in the intracellular. MNXR64054_i (EC 1.3.1.-), no gene assigned.
- a cis-delta7-C26:1-[acp] + a malonyl-[acp] <-> a cis-delta9-3-oxo-C28:1-[acp] + CO(2) + holo-[acyl-carrier protein] in the intracellular. MNXR64033_i (EC 2.3.1.41), encoded by MetaCyc_GJCK_541_MONOMER or MetaCyc_GJCK_2269_MONOMER or MetaCyc_GJCK_2270_MONOMER.
- H(+) + a cis-delta9-3-oxo-C28:1-[acp] + NADPH <-> a cis-delta9-3-hydroxyC28:1-[acp] + NADP(+) in the intracellular. MNXR64035_i (EC 1.1.1.100), no gene assigned.
- a cis-delta9-3-hydroxyC28:1-[acp] <-> a trans-delta2-cis-delta9-C28:2-[acp] + H2O in the intracellular. MNXR24473_i, no gene assigned.
- a 3-oxo-arachidoyl-[acp] + NADPH <-> a (R)-3-hydroxyarachidoyl-[acp] + NADP(+) in the intracellular. MNXR24501_i (EC 2.3.1.-), no gene assigned.
- H(+) + a cis-vaccen-2-enoyl-[acp] + NADPH <-> a cis-vaccenoyl-[acp] + NADP(+) in the intracellular. MNXR23894_i, no gene assigned.
- H(+) + cis-vaccenate + holo-[acyl-carrier protein] <-> a cis-vaccenoyl-[acp] + H2O in the intracellular. MNXR37890_i (EC 3.1.2.14), no gene assigned.
- H(+) + a trans-Δ3-cis-Δ7-tetradecenoyl-[acp] + NADPH <-> a cis-Δ7-tetradecenoyl-[acp] + NADP(+) in the intracellular. MNXR20967_i (EC 1.3.1.10), no gene assigned.
- a 3-oxo-cis-Δ9-hexadecenoyl-[acp] + CO(2) + holo-[acyl-carrier protein] <-> a cis-Δ7-tetradecenoyl-[acp] + a malonyl-[acp] in the intracellular. MNXR37316_i (EC 2.3.1.41), encoded by MetaCyc_GJCK_541_MONOMER or MetaCyc_GJCK_2269_MONOMER or MetaCyc_GJCK_2270_MONOMER.
- CO(2) + a 3-oxo-palmitoyl-[acp] + holo-[acyl-carrier protein] <-> a myristoyl-[acp] + a malonyl-[acp] in the intracellular. MNXR37885_i (EC 2.3.1.41), no gene assigned.
- H(+) + a myristoyl-[acp] + malonyl-CoA <-> CoA + CO(2) + a 3-oxo-palmitoyl-[acp] in the intracellular. MNXR63797_i (EC 2.3.1.41), encoded by MetaCyc_GJCK_2558_MONOMER or MetaCyc_GJCK_3752_MONOMER or MetaCyc_GJCK_541_MONOMER or MetaCyc_GJCK_2269_MONOMER or MetaCyc_GJCK_2270_MONOMER.
- H(+) + NADPH + a 3-oxo-palmitoyl-[acp] <-> an (R)-3-hydroxypalmitoyl-[acp] + NADP(+) in the intracellular. MNXR23882_i (EC 1.1.1.100), encoded by MetaCyc_GJCK_2558_MONOMER or MetaCyc_GJCK_3752_MONOMER.
- H2O + a trans hexadecenoyl-[acp] <-> an (R)-3-hydroxypalmitoyl-[acp] in the intracellular. MNXR20008_i (EC 4.2.1.59), encoded by MetaCyc_GJCK_2558_MONOMER or MetaCyc_GJCK_3752_MONOMER.
- H(+) + a trans-Δ3-cis-Δ9-hexadecenoyl-[acp] + NADPH <-> NADP(+) + a palmitoleoyl-[acp] in the intracellular. MNXR20971_i (EC 1.3.1.10), no gene assigned.
- a 3-oxo-cis-vaccenoyl-[acp] + CO(2) + holo-[acyl-carrier protein] <-> a palmitoleoyl-[acp] + a malonyl-[acp] in the intracellular. MNXR36778_i (EC 2.3.1.179), no gene assigned.
- H2O + a palmitoleoyl-[acp] <-> H(+) + holo-[acyl-carrier protein] + palmitoleate in the intracellular. MNXR37888_i (EC 3.1.2.14), no gene assigned.
- hexacosanoyl-CoA + holo-[acyl-carrier protein] <-> a cerotoyl-[acp] + CoA in the intracellular. MNXR64068_i (EC 2.3.1.-), no gene assigned.
- NADH(2-) + a trans-hexacos-2-enoyl-[acp] <-> a cerotoyl-[acp] + NAD(+) in the intracellular. MNXR20823_i (EC 2.3.1.-), no gene assigned.
- 2 H2O + L-1-piperideine-6-carboxylate + NAD(+) <-> H(+) + NADH(2-) + L-2-aminoadipate in the intracellular. MNXR23091_i (EC 1.2.1.-), encoded by MetaCyc_GJCK_3328_MONOMER.
- H2O + fluoroacetaldehyde + NAD(+) <-> 2 H(+) + NADH(2-) + fluoroacetate in the intracellular. fluoroacetaldehyde:NAD+ oxidoreductase (EC 1.2.1.69), no gene assigned. KEGG R07156.
- H(+) + NADH(2-) + 17beta-hydroxy-5alpha-androstan-3-one <-> androstane-3alpha,17beta-diol + NAD(+) in the intracellular. androstan-3alpha,17beta-diol:NAD+ oxidoreductase (EC 1.1.1.53), encoded by MetaCyc_GJCK_2029_MONOMER. KEGG R04330.
- NAD(+) <-> cyclic ADP-ribose: C15H20N5O13P2 + nicotinamide in the intracellular. RXN-13872, no gene assigned.
- cyclic ADP-ribose: C15H20N5O13P2 + H2O <-> ADP-D-ribose + H(+) in the intracellular. RXN-13873, no gene assigned.
- 5 H(+) + NADH(2-) + 2 reduced ferredoxin <-> 2 oxidized ferredoxin + NAD(+) + 2 H2 in the intracellular. hydrogen:NAD+, ferredoxin oxidoreductase (EC 1.12.1.4), encoded by MetaCyc_GJCK_89_MONOMER or MetaCyc_GJCK_90_MONOMER. KEGG R09508.
- 2 H(+) + reduced ferredoxin <-> oxidized ferredoxin + H2 in the intracellular. hydrogen:ferredoxin oxidoreductase (EC 1.12.7.2, 1.12.99.-), encoded by MetaCyc_GJCK_89_MONOMER or MetaCyc_GJCK_90_MONOMER. KEGG R00019.
- CoA + oxidized ferredoxin + 5-chloro-4-hydroxy-2-oxopentanoate <-> 4-chloro-3-hydroxybutyryl-CoA + CO(2) + reduced ferredoxin in the intracellular. MNXR62453_i (EC 4.1.1.-), no gene assigned.
- 4-chloro-3-hydroxybutyryl-CoA <-> 4-chloro-crotonyl-CoA + H2O in the intracellular. MNXR21671_i (EC 4.2.1.-), encoded by MetaCyc_GJCK_132_MONOMER.
- NADH(2-) + 4-chloro-crotonyl-CoA + CO(2) <-> chloroethylmalonyl-CoA + NAD(+) in the intracellular. MNXR21672_i (EC 1.1.1.-), no gene assigned.
- H(+) + 2 CoA + CO(2) + salinosporamide A <-> chloroethylmalonyl-CoA + L-3-cyclohex-2'-enylalanine + acetyl-CoA(4-) in the intracellular. MNXR62457_i, no gene assigned.
- H(+) + an aminated amine donor + 3-[(1S)-cyclohex-3-en-1-yl)]-2-oxopropanoate <-> L-3-cyclohex-2'-enylalanine + a deaminated amine donor in the intracellular. MNXR62456_i (EC 2.6.1.-), no gene assigned.
- H(+) + 2-oxoglutarate + an aminated amine donor <-> L-glutamate + a deaminated amine donor in the intracellular. MNXR62712_i (EC 2.6.1.-), no gene assigned.
- 2-oxoglutarate + L-lysinium(1+) <-> allysine zwitterion + L-glutamate in the intracellular. L-Lysine:2-oxoglutarate 6-aminotransferase (EC 2.6.1.36), encoded by MAF_33010 or MetaCyc_GJCK_3325_MONOMER. KEGG R00457.
- a 5,10-methylene-tetrahydrofolate + ATP + L-glutamate <-> a 5,10-methylene-tetrahydrofolate + ADP + phosphate in the intracellular. MNXR37935_i (EC 6.3.2.17), encoded by MetaCyc_GJCK_2478_MONOMER.
- ATP + an N10-formyl-tetrahydrofolate + L-glutamate <-> ADP + an N10-formyl-tetrahydrofolate + phosphate in the intracellular. MNXR37110_i (EC 6.3.2.17), encoded by MetaCyc_GJCK_2478_MONOMER.
- a tetrahydrofolate-glutamate + ATP + L-glutamate <-> a tetrahydrofolate-glutamate + ADP + phosphate in the intracellular. MNXR37108_i (EC 6.3.2.17), encoded by MetaCyc_GJCK_2478_MONOMER.
- 2 H2O + 2 ATP + 2 L-glutamine zwitterion + cobyrinate <-> 3 H(+) + 2 ADP + 2 L-glutamate + 2 phosphate + cob(II)yrinic acid a,c diamide(4-) in the intracellular. MNXR63614_i (EC 6.3.5.11), encoded by MetaCyc_GJCK_2874_MONOMER.
- 3 H(+) + flavin mononucleotide + 2 cob(I)yrinate a,c-diamide <-> FMNH2 + 2 cob(II)yrinic acid a,c diamide(4-) in the intracellular. MNXR62101_i (EC 1.16.8.1), no gene assigned.
- 2 H(+) + NADH(2-) + actinorhodin intermediate + dioxygen + flavin mononucleotide <-> actinorhodin + FMNH2 + NAD(+) in the intracellular. MNXR63996_i, no gene assigned.
- H(+) + NADH(2-) + FMNH2 + dioxygen <-> 5,6-dimethylbenzimidazole + D-erythrose 4-phosphate(2-) + unknown + NAD(+) in the intracellular. MNXR23444_i (EC 1.14.99.40), encoded by MetaCyc_GJCK_308_MONOMER.
- H(+) + NADH(2-) <-> NAD(+) + H2 in the intracellular. Hydrogen:NAD+ oxidoreductase (EC 1.12.1.2, 1.8.1.15), encoded by MetaCyc_GJCK_89_MONOMER or MetaCyc_GJCK_90_MONOMER. KEGG R00700.
- H(+) + formate <-> CO(2) + H2 in the intracellular. R09094, encoded by MetaCyc_GJCK_88_MONOMER. KEGG R09094.
- CoA + CO(2) + a 3-oxo-behenoyl-[acp] <-> an arachidoyl-[acp] + malonyl-CoA in the intracellular. MNXR64062_i (EC 2.3.1.-), no gene assigned.
- a 3-oxo-arachidoyl-[acp] + CoA + CO(2) <-> a stearoyl-[acp] + malonyl-CoA in the intracellular. MNXR64053_i (EC 2.3.1.-), no gene assigned.
- a stearoyl-[acp] + NADP(+) <-> a trans-octadec-2-enoyl-[acp] + NADPH + H(+) in the intracellular. RXN3O-5293, no gene assigned.
- a trans-octadec-2-enoyl-[acp] + H2O <-> a (R)-3-hydroxystearoyl-[acp] in the intracellular. MNXR23933_i (EC 4.2.1.59), no gene assigned.
- H(+) + a 3-oxo-stearoyl-[acp] + NADPH <-> a (R)-3-hydroxystearoyl-[acp] + NADP(+) in the intracellular. MNXR23932_i (EC 1.1.1.100), encoded by MetaCyc_GJCK_243_MONOMER or MetaCyc_GJCK_1390_MONOMER or MetaCyc_GJCK_1522_MONOMER.
- H(+) + an enoylglutaryl-[acp] methyl ester + NADPH <-> a glutaryl-[acp] methyl ester + NADP(+) in the intracellular. MNXR21508_i (EC 1.3.1.10), no gene assigned.
- a 3-oxo-pimelyl-[acp] methyl ester + CO(2) + holo-[acyl-carrier protein] <-> a glutaryl-[acp] methyl ester + a malonyl-[acp] in the intracellular. MNXR37413_i (EC 2.3.1.41), encoded by MetaCyc_GJCK_541_MONOMER or MetaCyc_GJCK_2269_MONOMER or MetaCyc_GJCK_2270_MONOMER.
- a cis-delta11-C30:1-[acp] + a malonyl-[acp] <-> a cis-delta13-3-oxo-C32:1-[acp] + CO(2) + holo-[acyl-carrier protein] in the intracellular. MNXR64034_i (EC 2.3.1.41), encoded by MetaCyc_GJCK_541_MONOMER or MetaCyc_GJCK_2269_MONOMER or MetaCyc_GJCK_2270_MONOMER.
- H(+) + a cis-delta13-3-oxo-C32:1-[acp] + NADPH <-> a cis-delta13-3-hydroxyC32:1-[acp] + NADP(+) in the intracellular. MNXR64039_i (EC 1.1.1.100), no gene assigned.
- a cis-delta13-3-hydroxyC32:1-[acp] <-> a trans-delta2-cis-delta13-C32:2-[acp] + H2O in the intracellular. MNXR24476_i, no gene assigned.
- H(+) + NADH(2-) + a trans-delta2-cis-delta13-C32:2-[acp] <-> a cis-delta13-C32:1-[acp] + NAD(+) in the intracellular. MNXR64044_i (EC 1.3.1.-), no gene assigned.
- a cis-delta13-C32:1-[acp] + a malonyl-[acp] <-> a cis-delta15-3-oxo-C34:1-[acp] + CO(2) + holo-[acyl-carrier protein] in the intracellular. MNXR64047_i (EC 2.3.1.41), encoded by MetaCyc_GJCK_541_MONOMER or MetaCyc_GJCK_2269_MONOMER or MetaCyc_GJCK_2270_MONOMER.
- H(+) + a cis-delta15-3-oxo-C34:1-[acp] + NADPH <-> a cis-delta15-3-hydroxyC34:1-[acp] + NADP(+) in the intracellular. MNXR64051_i (EC 1.1.1.100), no gene assigned.
- H2O + a trans-delta2-cis-delta15-C34:2-[acp] <-> a cis-delta15-3-hydroxyC34:1-[acp] in the intracellular. MNXR24513_i, no gene assigned.
- 3 H(+) + NADP(+) + divinyl protochlorophyllide a <-> NADPH + 131-oxo-magnesium-protoporphyrin IX 13-monomethyl ester in the intracellular. MNXR37828_i (EC 1.14.13.-), no gene assigned.
- 3 H(+) + NADP(+) + 131-oxo-magnesium-protoporphyrin IX 13-monomethyl ester <-> NADPH + 131-hydroxy-magnesium-protoporphyrin IX 13-monomethyl ester in the intracellular. MNXR37827_i (EC 1.14.13.-), no gene assigned.
- H2O + NADPH + magnesium-protoporphyrin IX 13-monomethyl ester <-> 3 H(+) + NADP(+) + 131-hydroxy-magnesium-protoporphyrin IX 13-monomethyl ester in the intracellular. MNXR52397_i (EC 1.14.13.-), no gene assigned.
- H(+) + a quinone + NADPH <-> a quinol + NADP(+) in the intracellular. NADPH:quinone oxidoreductase (EC 1.6.5.10, 1.6.5.2), encoded by MetaCyc_GJCK_151_MONOMER. KEGG R07359.
- a quinone + (S)-malate <-> a quinol + oxaloacetate in the intracellular. MNXR37177_i (EC 1.1.5.4), encoded by MetaCyc_GJCK_2878_MONOMER.
- citrate <-> acetate + oxaloacetate in the intracellular. citrate oxaloacetate-lyase (forming acetate from the pro-S carboxymethyl group of citrate) (EC 4.1.3.6), encoded by MAF_25130 or MAF_30820 or MAF_08980 or MAF_09050 or MAF_11470 or MetaCyc_GJCK_2530_MONOMER. KEGG R00362.
- H(+) + thioredoxin + trioxidosulfanidosulfate(1-) + O-acetyl-L-serine zwitterion <-> thioredoxin disulfide + acetate + L-cysteine zwitterion + HSO(3)(-) in the intracellular. O3-acetyl-L-serine:thiosulfate 2-amino-2-carboxyethyltransferase (reducing, L-cysteine-forming) (EC 2.5.1.47, 2.5.1.49, 4.2.99.8), encoded by MAF_08570 or MAF_13600 or MAF_23470 or MAF_36920 or MAF_33560. KEGG R04859.
- citrate + a [citrate-lyase] (acetyl form) <-> a [citrate-lyase] (citryl form) + acetate in the intracellular. MNXR20229_i (EC 2.8.3.10), encoded by MetaCyc_GJCK_2530_MONOMER.
- oxaloacetate + a [citrate-lyase] (acetyl form) <-> a [citrate-lyase] (citryl form) in the intracellular. MNXR20228_i (EC 4.1.3.34), encoded by MetaCyc_GJCK_2530_MONOMER.
- acetate + ATP + a [citrate-lyase] (thiol form) <-> diphosphate(3-) + AMP + a [citrate-lyase] (acetyl form) in the intracellular. MNXR20224_i (EC 6.2.1.22), no gene assigned.
- S-acetylphosphopantotheine(2-) + a [citrate-lyase] (thiol form) <-> D-pantetheine 4'-phosphate + a [citrate-lyase] (acetyl form) in the intracellular. MNXR19391_i (EC 2.3.1.49), no gene assigned.
- 6 H2O + a [citrate-lyase] (acetyl form) <-> 6 acetate + a [citrate-lyase] (thiol form) in the intracellular. MNXR20227_i (EC 3.1.2.16), no gene assigned.
- 2 H(+) + acetate + L-selenocysteine zwitterion <-> H(+) + O-acetyl-L-serine zwitterion + hydrogen selenide in the intracellular. O3-Acetyl-L-serine acetate-lyase (adding hydrogen sulfide) (EC 2.5.1.47), encoded by MetaCyc_GJCK_866_MONOMER or MetaCyc_GJCK_1375_MONOMER or MetaCyc_GJCK_2360_MONOMER. KEGG R03601.
- H(+) + NADPH + glutathioselenol(1-) <-> NADP(+) + glutathione + hydrogen selenide in the intracellular. MNXR62703_i, no gene assigned.
- hypoglycin A + glutathione <-> hypoglycin B + L-cysteinylglycine in the intracellular. MNXR23659_i (EC 2.3.2.2), encoded by MetaCyc_GJCK_790_MONOMER or MetaCyc_GJCK_2422_MONOMER.
- H(+) + NADPH + selenodiglutathione(2-) <-> H(+) + NADP(+) + glutathione + glutathioselenol(1-) in the intracellular. MNXR62701_i, no gene assigned.
- 3 H(+) + selenous acid + AMP + glutathione disulfide(2-) <-> 2 H(+) + adenosine 5'-phosphoselenate + 2 glutathione in the intracellular. MNXR62674_i (EC 1.8.4.9), no gene assigned.
- H2O + S-(2-hydroxyacyl)glutathione <-> glutathione + 2-hydroxy carboxylate in the intracellular. S-(2-Hydroxyacyl)glutathione hydrolase (EC 3.1.2.6), encoded by MetaCyc_GJCK_643_MONOMER or MetaCyc_GJCK_2617_MONOMER. KEGG R04090.
- (S)-2,3,4,5-tetrahydrodipicolinate(2-) + NADP(+) + H2O <-> (4S)-4-hydroxy-2,3,4,5-tetrahydro-(2S)-dipicolinate + NADPH + H(+) in the intracellular. RXN-14014, encoded by MetaCyc_GJCK_2800_MONOMER.
- 1-pyrroline-3-hydroxy-5-carboxylate + NADP(+) + 2 H2O <-> NADPH + H(+) + 4-hydroxy-L-glutamate: C5H8NO5 in the intracellular. RXN-14050, encoded by MetaCyc_GJCK_1218_MONOMER.
- H(+) + NADPH + a trans-2,trans-4-dienoyl-CoA <-> a trans-2-enoyl-CoA + NADP(+) in the intracellular. MNXR22990_i (EC 1.3.1.34), encoded by MetaCyc_GJCK_1206_MONOMER.
- H2O + a trans-2-enoyl-CoA <-> a (3R)-3-hydroxyacyl-CoA in the intracellular. MNXR22911_i (EC 4.2.1.119), encoded by MetaCyc_GJCK_1165_MONOMER.
- a (3R)-3-hydroxyacyl-CoA <-> a (3S)-3-hydroxyacyl-CoA in the intracellular. MNXR20609_i (EC 5.1.2.3), encoded by MetaCyc_GJCK_878_MONOMER.
- H(+) + NADH(2-) + 3-oxo-fatty acyl-CoA(4-) <-> a (3S)-3-hydroxyacyl-CoA + NAD(+) in the intracellular. MNXR61444_i (EC 1.1.1.211, 1.1.1.35), encoded by MetaCyc_GJCK_878_MONOMER.
- H2O + a trans-2-enoyl-CoA <-> a (3S)-3-hydroxyacyl-CoA in the intracellular. MNXR20333_i (EC 4.2.1.17, 4.2.1.74), encoded by MetaCyc_GJCK_1165_MONOMER or MetaCyc_GJCK_459_MONOMER or MetaCyc_GJCK_641_MONOMER or MetaCyc_GJCK_687_MONOMER or MetaCyc_GJCK_689_MONOMER or MetaCyc_GJCK_923_MONOMER or MetaCyc_GJCK_989_MONOMER or MetaCyc_GJCK_1095_MONOMER or MetaCyc_GJCK_1096_MONOMER or MetaCyc_GJCK_1170_MONOMER or MetaCyc_GJCK_1171_MONOMER or MetaCyc_GJCK_1510_MONOMER or MetaCyc_GJCK_1973_MONOMER or MetaCyc_GJCK_2518_MONOMER or MetaCyc_GJCK_2705_MONOMER or MetaCyc_GJCK_2857_MONOMER or MetaCyc_GJCK_3068_MONOMER or MetaCyc_GJCK_3411_MONOMER or MetaCyc_GJCK_3412_MONOMER or MetaCyc_GJCK_3550_MONOMER or MetaCyc_GJCK_3584_MONOMER or MetaCyc_GJCK_3815_MONOMER.
- H(+) + NADH(2-) + 5-chloro-5-deoxy-D-ribono-γ-lactone <-> 5-chloro-5-deoxy-D-ribose + NAD(+) in the intracellular. MNXR21665_i, encoded by MetaCyc_GJCK_1390_MONOMER.
- 5-chloro-5-deoxy-D-ribose + phosphate <-> 5-chloro-5-deoxyribose 1-phosphate + H2O in the intracellular. MNXR21668_i (EC 3.1.3.-), no gene assigned.
- 5'-chloro-5'-deoxyadenosine + phosphate <-> 5-chloro-5-deoxyribose 1-phosphate + adenine in the intracellular. MNXR21667_i (EC 2.4.2.1), encoded by MetaCyc_GJCK_3342_MONOMER.
- H2O + adenosine <-> adenine + aldehydo-D-ribose in the intracellular. MNXR20082_i (EC 3.2.2.7), encoded by MetaCyc_GJCK_3429_MONOMER.
- beta-D-ribose <-> aldehydo-D-ribose in the intracellular. MNXR24255_i, no gene assigned.
- H2O + cytidine <-> aldehydo-D-ribose + cytosine in the intracellular. MNXR5507_i (EC 3.2.2.-), no gene assigned.
- H(+) + ADP + D-ribose 5-phosphate <-> aldehydo-D-ribose + ATP in the intracellular. MNXR62118_i (EC 2.7.1.15), encoded by MetaCyc_GJCK_2466_MONOMER.
- H2O + uridine <-> uracil + aldehydo-D-ribose in the intracellular. MNXR6175_i (EC 3.2.2.3), encoded by MetaCyc_GJCK_3429_MONOMER.
- H2O + guanosine <-> aldehydo-D-ribose + guanine in the intracellular. MNXR24172_i (EC 3.2.2.1), no gene assigned.
- uracil + an AP(apurinic or apyrimidinic) site created by glycosylic bond cleavage <-> a DNA with uracil in the intracellular. MNXR24137_i (EC 3.2.2.27), encoded by MetaCyc_GJCK_3001_MONOMER.
- 5'-deoxy-5'-fluoroadenosine + phosphate <-> 5-fluoro-5-deoxy-D-ribose-1-phosphate + adenine in the intracellular. MNXR21687_i (EC 2.4.2.1), encoded by MetaCyc_GJCK_3342_MONOMER.
- H(+) + NADH(2-) + isobutyryl-CoA <-> CoA + isobutyraldehyde + NAD(+) in the intracellular. MNXR63156_i (EC 1.2.1.10), encoded by MetaCyc_GJCK_3569_MONOMER.
- H(+) + NADH(2-) + isobutyraldehyde <-> isobutanol + NAD(+) in the intracellular. MNXR22890_i (EC 1.1.1.1), encoded by MetaCyc_GJCK_3116_MONOMER or MetaCyc_GJCK_164_MONOMER or MetaCyc_GJCK_778_MONOMER or MetaCyc_GJCK_1573_MONOMER or MetaCyc_GJCK_1900_MONOMER.
- H(+) + NADH(2-) + 2-methylbutanal <-> 2-methylbutan-1-ol + NAD(+) in the intracellular. MNXR22908_i (EC 1.1.1.1), encoded by MetaCyc_GJCK_3116_MONOMER or MetaCyc_GJCK_164_MONOMER or MetaCyc_GJCK_778_MONOMER or MetaCyc_GJCK_1573_MONOMER or MetaCyc_GJCK_1900_MONOMER.
- H(+) + NADH(2-) + D-proline zwitterion <-> 5-aminopentanoate + NAD(+) in the intracellular. MNXR11142_i (EC 1.21.4.-, 1.21.4.1), no gene assigned.
- H(+) + NADH(2-) + 3-indoleglycolaldehyde <-> NAD(+) + indole-3-glycol in the intracellular. MNXR22689_i (EC 1.1.1.1), encoded by MetaCyc_GJCK_3116_MONOMER or MetaCyc_GJCK_164_MONOMER or MetaCyc_GJCK_778_MONOMER or MetaCyc_GJCK_1573_MONOMER or MetaCyc_GJCK_1900_MONOMER.
- H(+) + NADH(2-) + (5-hydroxyindol-3-yl)acetaldehyde <-> NAD(+) + 5-hydroxytryptophol in the intracellular. MNXR21032_i (EC 1.1.1.1), encoded by MetaCyc_GJCK_3116_MONOMER or MetaCyc_GJCK_164_MONOMER or MetaCyc_GJCK_778_MONOMER or MetaCyc_GJCK_1573_MONOMER or MetaCyc_GJCK_1900_MONOMER.
- H(+) + NADH(2-) + 3-methylbutanal <-> isoamylol + NAD(+) in the intracellular. 3-Methylbutanol:NAD(P) oxidoreductase (EC 1.1.1.1, 1.1.1.265), encoded by MetaCyc_GJCK_3116_MONOMER or MetaCyc_GJCK_164_MONOMER or MetaCyc_GJCK_778_MONOMER or MetaCyc_GJCK_1573_MONOMER or MetaCyc_GJCK_1900_MONOMER. KEGG R05685.